PHAs Metabolism in an organism or community that the file does not name
Subsystem of SRR9206387.asm1 (Gibbons-Lab/2021_microbiome_course_data), a genome-scale metabolic model of an organism or community that the file does not name. It holds 95 reactions and 4 genes.
The model file names no subsystems; reactions are grouped by the subsystem or pathway that their identifiers have in BiGG, VMH, KEGG or MetaCyc, so a group may be only a fragment of its pathway.

1. 3 Hydroxyacyl ACPCoA Transacylase (3HAACOAT80)
   (R)-3-Hydroxyoctanoyl-[acyl-carrier protein] + CoA <-> Acyl carrier protein + (R)-Hydroxyoctanoyl-CoA  (cytosol)
   MetaNetX MNXR94875

2. 3 hydroxyacyl Coa dehydratase   3R  3 hydroxyoctanoyl CoA (RECOAH3)
   (R)-Hydroxyoctanoyl-CoA <-> H2O + Trans-Oct-2-enoyl-CoA  (cytosol)
   Genes: k141_72_50

3. R hydroxy acyl CoA thioesterase  C80 (RHACOAE80)
   (R)-Hydroxyoctanoyl-CoA + H2O -> 3 hydroxyoctanoic acid + CoA + H+  (cytosol)

4. R 3 Hydroxyacid Acyl CoA Synthetase  C80 (ACSPHAC80)
   3 hydroxyoctanoic acid + ATP + CoA -> (R)-Hydroxyoctanoyl-CoA + AMP + Diphosphate  (cytosol)
   Genes: k141_31_15 or k141_78_45

5. 3R  3 Hydroxyacyl CoANADP oxidoreductase (RHACOAR80), EC 1.1.1.36
   3-Oxooctanoyl-CoA + H+ + NADPH <-> (R)-Hydroxyoctanoyl-CoA + NADP+  (cytosol)
   Genes: k141_27_6
   MetaNetX MNXR104024

6. R 3 Hydroxyacid Acyl CoA Synthetase  C40 (ACSPHAC40)
   ATP + (R)-3-Hydroxybutanoate + CoA -> (R)-3-Hydroxybutyryl-CoA + AMP + Diphosphate  (cytosol)
   Genes: k141_31_15 or k141_78_45

7. 3R  3 Hydroxyacyl CoANADP oxidoreductase (RHACOAR100), EC 1.1.1.36
   3-Oxodecanoyl-CoA + H+ + NADPH <-> (R)-Hydroxydecanoyl-CoA + NADP+  (cytosol)
   Genes: k141_27_6
   MetaNetX MNXR104020

8. 3 hydroxyacyl Coa dehydratase   3R  3 hydroxydecanoyl CoA (RECOAH4)
   (R)-Hydroxydecanoyl-CoA <-> Trans-Dec-2-enoyl-CoA + H2O  (cytosol)
   Genes: k141_72_50

9. R hydroxy acyl CoA thioesterase  C100 (RHACOAE100)
   (R)-Hydroxydecanoyl-CoA + H2O -> 3 hydroxydecanoic acid + CoA + H+  (cytosol)

10. R 3 Hydroxyacid Acyl CoA Synthetase  C100 (ACSPHAC100)
   3 hydroxydecanoic acid + ATP + CoA -> (R)-Hydroxydecanoyl-CoA + AMP + Diphosphate  (cytosol)
   Genes: k141_31_15 or k141_78_45

11. 3R  3 Hydroxyacyl CoANADP oxidoreductase (RHACOAR101)
   3 oxo 4Z decenoyl CoA + H+ + NADPH <-> 3 Hydroxy 4Z decenoyl CoA + NADP+  (cytosol)
   Genes: k141_27_6

12. 3 hydroxyacyl Coa dehydratase   R  3 hydroxy  4Z  decenyl CoA (RECOAH26)
   3 Hydroxy 4Z decenoyl CoA <-> 2 trans 4 cis decadienoyl CoA + H2O  (cytosol)
   Genes: k141_72_50

13. R hydroxy phenyl acyl CoA thioesterase  C101 (RHACOAEP101)
   3 Hydroxy 4Z decenoyl CoA + H2O -> 3 Hydroxy 4Z decenic acid + CoA + H+  (cytosol)

14. R 3 Hydroxyacid Acyl CoA Synthetase  C101 (ACSPHAC101)
   3 Hydroxy 4Z decenic acid + ATP + CoA -> 3 Hydroxy 4Z decenoyl CoA + AMP + Diphosphate  (cytosol)
   Genes: k141_31_15 or k141_78_45

15. R  Hydroxyacyl CoANADP oxidoreductase (RHACOAR120)
   3-Oxododecanoyl-CoA + H+ + NADPH <-> (R)-3-Hydroxydodecanoyl-CoA + NADP+  (cytosol)
   Genes: k141_27_6
   Rhea 45848, 45849; MetaNetX MNXR104021

16. 3 hydroxyacyl Coa dehydratase   3R  3 hydroxydodecanoyl CoA (RECOAH5)
   (R)-3-Hydroxydodecanoyl-CoA <-> Trans-Dodec-2-enoyl-CoA + H2O  (cytosol)
   Genes: k141_72_50

17. R hydroxy acyl CoA thioesterase  C120 (RHACOAE120)
   (R)-3-Hydroxydodecanoyl-CoA + H2O -> 3 Hydroxydodecanoic acid + CoA + H+  (cytosol)

18. R 3 Hydroxyacid Acyl CoA Synthetase  C120 (ACSPHAC120)
   3 Hydroxydodecanoic acid + ATP + CoA -> (R)-3-Hydroxydodecanoyl-CoA + AMP + Diphosphate  (cytosol)
   Genes: k141_31_15 or k141_78_45

19. R  Hydroxyacyl CoANADP oxidoreductase (RHACOAR121d5)
   3 oxo 5Z dodedecenyl CoA + H+ + NADPH <-> (R)-Hydroxydodecanoyl-5-en-CoA + NADP+  (cytosol)
   Genes: k141_27_6

20. 3 hydroxyacyl Coa dehydratase   3R  3 hydroxy  5Z  dodedecenyl CoA (RECOAH22)
   (R)-Hydroxydodecanoyl-5-en-CoA <-> Trans cis dodedeca 2 5 dienoyl CoA + H2O  (cytosol)
   Genes: k141_72_50

21. R hydroxy acyl CoA thioesterase  C121 (RHACOAE121)
   (R)-Hydroxydodecanoyl-5-en-CoA + H2O -> 3 Hydroxydodecanoic 5 en acid + CoA + H+  (cytosol)

22. R 3 Hydroxyacid Acyl CoA Synthetase  C121 (ACSPHAC121)
   3 Hydroxydodecanoic 5 en acid + ATP + CoA -> (R)-Hydroxydodecanoyl-5-en-CoA + AMP + Diphosphate  (cytosol)
   Genes: k141_31_15 or k141_78_45

23. R  Hydroxyacyl CoANADP oxidoreductase (RHACOAR121d6)
   3 oxo 6Z dodedecenyl CoA + H+ + NADPH <-> 3 hydroxy 6Z dodedecenyl CoA + NADP+  (cytosol)
   Genes: k141_27_6

24. 3 hydroxyacyl Coa dehydratase   R  3 hydroxy  6Z  dodedecenyl CoA (RECOAH25)
   3 hydroxy 6Z dodedecenyl CoA <-> Trans cis dodedec 2 6 dienoyl CoA + H2O  (cytosol)
   Genes: k141_72_50

25. R hydroxy acyl CoA thioesterase  C121d6 (RHACOAE121d6)
   3 hydroxy 6Z dodedecenyl CoA + H2O -> 3 Hydroxydodecanoic 6 en acid + CoA + H+  (cytosol)

26. R 3 Hydroxyacid Acyl CoA Synthetase  C121d6 (ACSPHAC121d6)
   3 Hydroxydodecanoic 6 en acid + ATP + CoA -> 3 hydroxy 6Z dodedecenyl CoA + AMP + Diphosphate  (cytosol)
   Genes: k141_31_15 or k141_78_45

27. 3R  3 Hydroxyacyl CoANADP oxidoreductase (RHACOAR140), EC 1.1.1.36
   3-Oxotetradecanoyl-CoA + H+ + NADPH <-> (R)-3-hydroxytetradecanoyl-coa + NADP+  (cytosol)
   Genes: k141_27_6
   MetaNetX MNXR104022

28. 3 hydroxyacyl Coa dehydratase   3R  3 hydroxytetradecanoyl CoA (RECOAH6)
   (R)-3-hydroxytetradecanoyl-coa <-> H2O + Trans-Tetradec-2-enoyl-CoA  (cytosol)
   Genes: k141_72_50

29. R hydroxy acyl CoA thioesterase  C140 (RHACOAE140)
   (R)-3-hydroxytetradecanoyl-coa + H2O -> 3 Hydroxytetradecanoic acid + CoA + H+  (cytosol)

30. R 3 Hydroxyacid Acyl CoA Synthetase  C140 (ACSPHAC140)
   3 Hydroxytetradecanoic acid + ATP + CoA -> (R)-3-hydroxytetradecanoyl-coa + AMP + Diphosphate  (cytosol)
   Genes: k141_31_15 or k141_78_45

31. R  Hydroxyacyl CoANADP oxidoreductase (RHACOAR141d5)
   3 oxo 5Z tetradecenyl CoA + H+ + NADPH <-> 3 hydroxy 5Z tetradecenyl CoA + NADP+  (cytosol)
   Genes: k141_27_6

32. 3 hydroxyacyl Coa dehydratase   3R  3 hydroxy  5Z  tetradecenyl CoA (RECOAH23)
   3 hydroxy 5Z tetradecenyl CoA <-> H2O + Trans cis tetradeca 2 5 dienoyl CoA  (cytosol)
   Genes: k141_72_50

33. R hydroxy acyl CoA thioesterase  C141 (RHACOAE141d5)
   3 hydroxy 5Z tetradecenyl CoA + H2O -> 3 hydroxy 5Z tetradecenic acid + CoA + H+  (cytosol)

34. R 3 Hydroxyacid Acyl CoA Synthetase  C141 (ACSPHAC141d5)
   3 hydroxy 5Z tetradecenic acid + ATP + CoA -> 3 hydroxy 5Z tetradecenyl CoA + AMP + Diphosphate  (cytosol)
   Genes: k141_31_15 or k141_78_45

35. R  Hydroxyacyl CoANADP oxidoreductase (RHACOAR141d7)
   3 oxo 7Z tetradecenyl CoA + H+ + NADPH <-> (R)-3-hydroxy-cis-myristol-7-eoyl-CoA + NADP+  (cytosol)
   Genes: k141_27_6

36. 3 hydroxyacyl Coa dehydratase   3R  3 hydroxy  7Z  tetradecenyl CoA (RECOAH21)
   (R)-3-hydroxy-cis-myristol-7-eoyl-CoA <-> H2O + Trans cis tetradeca 2 7 dienoyl CoA  (cytosol)
   Genes: k141_72_50

37. R hydroxy acyl CoA thioesterase  C141 (RHACOAE141)
   (R)-3-hydroxy-cis-myristol-7-eoyl-CoA + H2O -> 3 hydroxy cis myristol 7 en + CoA + H+  (cytosol)

38. R 3 Hydroxyacid Acyl CoA Synthetase  C141 (ACSPHAC141)
   3 hydroxy cis myristol 7 en + ATP + CoA -> (R)-3-hydroxy-cis-myristol-7-eoyl-CoA + AMP + Diphosphate  (cytosol)
   Genes: k141_31_15 or k141_78_45

39. R  Hydroxyacyl CoANADP oxidoreductase (RHACOAR142)
   3 oxo 5Z 8Z tetradec dienyl CoA + H+ + NADPH <-> 3 hydroxy 5Z 8Z tetradecedienyl CoA + NADP+  (cytosol)
   Genes: k141_27_6

40. 3 hydroxyacyl Coa dehydratase   3R  3 hydroxy 5Z 8Z  tetradecedienyl CoA (RECOAH24)
   3 hydroxy 5Z 8Z tetradecedienyl CoA <-> H2O + Trans cis cis tetradec 2 5 8 trienoyl CoA  (cytosol)
   Genes: k141_72_50

41. R hydroxy acyl CoA thioesterase  C142 (RHACOAE142)
   3 hydroxy 5Z 8Z tetradecedienyl CoA + H2O -> 3 hydroxy 5Z 8Z tetradecedienic acid + CoA + H+  (cytosol)

42. R 3 Hydroxyacid Acyl CoA Synthetase  C142 (ACSPHAC142)
   3 hydroxy 5Z 8Z tetradecedienic acid + ATP + CoA -> 3 hydroxy 5Z 8Z tetradecedienyl CoA + AMP + Diphosphate  (cytosol)
   Genes: k141_31_15 or k141_78_45

43. 3R  3 Hydroxyacyl CoANADP oxidoreductase (RHACOAR60), EC 1.1.1.36
   3-Oxohexanoyl-CoA + H+ + NADPH <-> (R)-Hydroxyhexanoyl-CoA + NADP+  (cytosol)
   Genes: k141_27_6
   MetaNetX MNXR104023

44. 3 hydroxyacyl Coa dehydratase   3R  3 hydroxyhexanoyl CoA (RECOAH2)
   (R)-Hydroxyhexanoyl-CoA <-> H2O + Trans-Hex-2-enoyl-CoA  (cytosol)
   Genes: k141_72_50

45. R hydroxy acyl CoA thioesterase  C60 (RHACOAE60)
   (R)-Hydroxyhexanoyl-CoA + H2O -> 3 hydroxyhexanoic acid + CoA + H+  (cytosol)

46. R 3 Hydroxyacid Acyl CoA Synthetase  C60 (ACSPHAC60)
   3 hydroxyhexanoic acid + ATP + CoA -> (R)-Hydroxyhexanoyl-CoA + AMP + Diphosphate  (cytosol)
   Genes: k141_31_15 or k141_78_45

47. 3R  3 Hydroxyacyl CoANADP oxidoreductase (RHACOAR70)
   3 oxoheptanoyl CoA + H+ + NADPH <-> 3 Hydroxyheptanoyl CoA + NADP+  (cytosol)
   Genes: k141_27_6

48. 3 hydroxyacyl Coa dehydratase   3R  3 hydroxyheptanoyl CoA (RECOAH9)
   3 Hydroxyheptanoyl CoA <-> H2O + Hep 2 enoyl CoA  (cytosol)
   Genes: k141_72_50

49. R hydroxy acyl CoA thioesterase  C70 (RHACOAE70)
   3 Hydroxyheptanoyl CoA + H2O -> 3 hydroxyheptanoic acid + CoA + H+  (cytosol)

50. R 3 Hydroxyacid Acyl CoA Synthetase  C70 (ACSPHAC70)
   3 hydroxyheptanoic acid + ATP + CoA -> 3 Hydroxyheptanoyl CoA + AMP + Diphosphate  (cytosol)
   Genes: k141_31_15 or k141_78_45

51. 3R  3 Hydroxyacyl CoANADP oxidoreductase (RHACOAR90)
   3 Oxononanoyl CoA + H+ + NADPH <-> 3 Hydroxynonanoyl CoA + NADP+  (cytosol)
   Genes: k141_27_6

52. 3 hydroxyacyl Coa dehydratase   3R  3 hydroxynonanoyl CoA (RECOAH10)
   3 Hydroxynonanoyl CoA <-> H2O + Nona 2 enoyl CoA  (cytosol)
   Genes: k141_72_50

53. R hydroxy acyl CoA thioesterase  C90 (RHACOAE90)
   3 Hydroxynonanoyl CoA + H2O -> 3 hydroxynonanoic acid + CoA + H+  (cytosol)

54. R 3 Hydroxyacid Acyl CoA Synthetase  C90 (ACSPHAC90)
   3 hydroxynonanoic acid + ATP + CoA -> 3 Hydroxynonanoyl CoA + AMP + Diphosphate  (cytosol)
   Genes: k141_31_15 or k141_78_45

55. R  Hydroxyacyl CoANADP oxidoreductase (RHACOARP100)
   3 Oxophenyldecanoyl CoA + H+ + NADPH <-> 3 Hydroxyphenyldecanoyl CoA + NADP+  (cytosol)
   Genes: k141_27_6

56. 3 hydroxyacyl Coa dehydratase   3R  3 hydroxyphenyldecanoyl CoA (RECOAH11)
   3 Hydroxyphenyldecanoyl CoA <-> H2O + Phenyl deca 2 enoyl CoA  (cytosol)
   Genes: k141_72_50

57. R hydroxy phenyl acyl CoA thioesterase  Phenyl C100 (RHACOAEP100)
   3 Hydroxyphenyldecanoyl CoA + H2O -> 3 Hydroxy 10 phenyldecanoic acid + CoA + H+  (cytosol)

58. R 3 Hydroxyacid Acyl CoA Synthetase  Phenyl C100 (ACSPHACP100)
   3 Hydroxy 10 phenyldecanoic acid + ATP + CoA -> 3 Hydroxyphenyldecanoyl CoA + AMP + Diphosphate  (cytosol)
   Genes: k141_31_15

59. R  Hydroxyacyl CoANADP oxidoreductase (RHACOARP40)
   3 Oxophenylbutanoyl CoA + H+ + NADPH <-> 3 Hydroxyphenylbutanoyl CoA + NADP+  (cytosol)
   Genes: k141_27_6

60. 3 hydroxyacyl Coa dehydratase   3R  3 hydroxyphenylbutanoyl CoA (RECOAH17)
   3 Hydroxyphenylbutanoyl CoA <-> H2O + 4 Phenyl but 2 enoyl CoA  (cytosol)
   Genes: k141_72_50

61. R hydroxy phenyl acyl CoA thioesterase  Phenyl C40 (RHACOAEP40)
   3 Hydroxyphenylbutanoyl CoA + H2O -> 3 Hydroxyphenylbutanoic acid + CoA + H+  (cytosol)

62. R 3 Hydroxyacid Acyl CoA Synthetase  Phenyl C40 (ACSPHACP40)
   3 Hydroxyphenylbutanoic acid + ATP + CoA -> 3 Hydroxyphenylbutanoyl CoA + AMP + Diphosphate  (cytosol)
   Genes: k141_31_15

63. R  Hydroxyacyl CoANADP oxidoreductase (RHACOARP50)
   3 Oxophenylpentanoyl CoA + H+ + NADPH <-> 3 Hydroxyphenylpentanoyl CoA + NADP+  (cytosol)
   Genes: k141_27_6

64. 3 hydroxyacyl Coa dehydratase   3R  3 hydroxyphenylpentanoyl CoA (RECOAH16)
   3 Hydroxyphenylpentanoyl CoA <-> H2O + Phenyl pent 2 enoyl CoA  (cytosol)
   Genes: k141_72_50

65. R hydroxy phenyl acyl CoA thioesterase  Phenyl C50 (RHACOAEP50)
   3 Hydroxyphenylpentanoyl CoA + H2O -> 3 Hydroxy 5 phenylpentanoic acic + CoA + H+  (cytosol)

66. R 3 Hydroxyacid Acyl CoA Synthetase  Phenyl C50 (ACSPHACP50)
   3 Hydroxy 5 phenylpentanoic acic + ATP + CoA -> 3 Hydroxyphenylpentanoyl CoA + AMP + Diphosphate  (cytosol)
   Genes: k141_31_15

67. R  Hydroxyacyl CoANADP oxidoreductase (RHACOARP60)
   3 Oxophenylhexanoyl CoA + H+ + NADPH <-> 3 Hydroxyphenylhexanoyl CoA + NADP+  (cytosol)
   Genes: k141_27_6

68. 3 hydroxyacyl Coa dehydratase   3R  3 hydroxyphenylhexanoyl CoA (RECOAH15)
   3 Hydroxyphenylhexanoyl CoA <-> H2O + Phenyl hexa 2 enoyl CoA  (cytosol)
   Genes: k141_72_50

69. R hydroxy phenyl acyl CoA thioesterase  Phenyl C60 (RHACOAEP60)
   3 Hydroxyphenylhexanoyl CoA + H2O -> 3 Hydroxy 6 phenylhexanoic acid + CoA + H+  (cytosol)

70. R 3 Hydroxyacid Acyl CoA Synthetase  Phenyl C60 (ACSPHACP60)
   3 Hydroxy 6 phenylhexanoic acid + ATP + CoA -> 3 Hydroxyphenylhexanoyl CoA + AMP + Diphosphate  (cytosol)
   Genes: k141_31_15

71. R  Hydroxyacyl CoANADP oxidoreductase (RHACOARP70)
   3 Oxophenylheptanoyl CoA + H+ + NADPH <-> 3 Hydroxyphenylheptanoyl CoA + NADP+  (cytosol)
   Genes: k141_27_6

72. 3 hydroxyacyl Coa dehydratase   3R  3 hydroxyphenylheptanoyl CoA (RECOAH14)
   3 Hydroxyphenylheptanoyl CoA <-> H2O + Phenyl hepta 2 enoyl CoA  (cytosol)
   Genes: k141_72_50

73. R hydroxy phenyl acyl CoA thioesterase  Phenyl C70 (RHACOAEP70)
   3 Hydroxyphenylheptanoyl CoA + H2O -> 3 Hydroxy 7 phenylheptanoic acid + CoA + H+  (cytosol)

74. R 3 Hydroxyacid Acyl CoA Synthetase  Phenyl C70 (ACSPHACP70)
   3 Hydroxy 7 phenylheptanoic acid + ATP + CoA -> 3 Hydroxyphenylheptanoyl CoA + AMP + Diphosphate  (cytosol)
   Genes: k141_31_15

75. R  Hydroxyacyl CoANADP oxidoreductase (RHACOARP80)
   3 Oxophenyloctanoyl CoA + H+ + NADPH <-> 3 Hydroxyphenyloctanoyl CoA + NADP+  (cytosol)
   Genes: k141_27_6

76. 3 hydroxyacyl Coa dehydratase   3R  3 hydroxyphenyloctanoyl CoA (RECOAH13)
   3 Hydroxyphenyloctanoyl CoA <-> H2O + Phenyl octa 2 enoyl CoA  (cytosol)
   Genes: k141_72_50

77. R hydroxy phenyl acyl CoA thioesterase  Phenyl C80 (RHACOAEP80)
   3 Hydroxyphenyloctanoyl CoA + H2O -> 3 Hydroxy 8 phenyloctanoic acid + CoA + H+  (cytosol)

78. R 3 Hydroxyacid Acyl CoA Synthetase  Phenyl C80 (ACSPHACP80)
   3 Hydroxy 8 phenyloctanoic acid + ATP + CoA -> 3 Hydroxyphenyloctanoyl CoA + AMP + Diphosphate  (cytosol)
   Genes: k141_31_15

79. R  Hydroxyacyl CoANADP oxidoreductase (RHACOARP90)
   3 Oxophenylnonanoyl CoA + H+ + NADPH <-> 3 Hydroxyphenylnonanoyl CoA + NADP+  (cytosol)
   Genes: k141_27_6

80. 3 hydroxyacyl Coa dehydratase   3R  3 hydroxyphenylnonanoyl CoA (RECOAH12)
   3 Hydroxyphenylnonanoyl CoA <-> H2O + Phenyl nona 2 enoyl CoA  (cytosol)
   Genes: k141_72_50

81. R hydroxy phenyl acyl CoA thioesterase  Phenyl C90 (RHACOAEP90)
   3 Hydroxyphenylnonanoyl CoA + H2O -> 3 Hydroxy 9 phenylnonanoic acid + CoA + H+  (cytosol)

82. R 3 Hydroxyacid Acyl CoA Synthetase  Phenyl C90 (ACSPHACP90)
   3 Hydroxy 9 phenylnonanoic acid + ATP + CoA -> 3 Hydroxyphenylnonanoyl CoA + AMP + Diphosphate  (cytosol)
   Genes: k141_31_15

83. R  Hydroxyacyl CoANADP oxidoreductase (RHACOART60)
   3 Oxo 6 acetylthiohexanoyl CoA + H+ + NADPH <-> 3 Hydroxy 6 acetylthiohexanoyl CoA + NADP+  (cytosol)
   Genes: k141_27_6

84. 3 hydroxyacyl Coa dehydratase   3R  3 hydroxy 6 acetylthiohexanoyl CoA (RECOAH19)
   3 Hydroxy 6 acetylthiohexanoyl CoA <-> 6 acetylthiohex 2 enoyl CoA + H2O  (cytosol)
   Genes: k141_72_50

85. R hydroxy acetylthio acyl CoA thioesterase  Acetylthio C60 (RHACOAET60)
   3 Hydroxy 6 acetylthiohexanoyl CoA + H2O -> 3 Hydroxy 6acetylthiohexanoic acid + CoA + H+  (cytosol)

86. R 3 Hydroxyacid Acyl CoA Synthetase  Acetylthio C60 (ACSPHACT60)
   3 Hydroxy 6acetylthiohexanoic acid + ATP + CoA -> 3 Hydroxy 6 acetylthiohexanoyl CoA + AMP + Diphosphate  (cytosol)
   Genes: k141_31_15

87. R 3 Hydroxyacid Acyl CoA Synthetase  C160 (ACSPHAC160)
   3 Hydroxyhexadecanoic acid + ATP + CoA -> 3 Hydroxyhexadecanoyl CoA + AMP + Diphosphate  (cytosol)
   Genes: k141_31_15 or k141_78_45

88. 3 hydroxyacyl Coa dehydratase   3R  3 hydroxyhexadecanoyl CoA (RECOAH7)
   3 Hydroxyhexadecanoyl CoA <-> H2O + Trans-Hexadec-2-enoyl-CoA  (cytosol)
   Genes: k141_72_50

89. R hydroxy acyl CoA thioesterase  C160 (RHACOAE160)
   3 Hydroxyhexadecanoyl CoA + H2O -> 3 Hydroxyhexadecanoic acid + CoA + H+  (cytosol)

90. R 3 Hydroxyacid Acyl CoA Synthetase  C50 (ACSPHAC50)
   3 Hydroxypentanoic acid + ATP + CoA -> 3 Hydroxpypentoyl CoA + AMP + Diphosphate  (cytosol)
   Genes: k141_31_15 or k141_78_45

91. 3 hydroxyacyl Coa dehydratase   3R  3 hydroxypentanoyl CoA (RECOAH8)
   3 Hydroxpypentoyl CoA <-> H2O + Pent-2-enoyl-CoA  (cytosol)
   Genes: k141_72_50

92. R hydroxy acyl CoA thioesterase  C50 (RHACOAE50)
   3 Hydroxpypentoyl CoA + H2O -> 3 Hydroxypentanoic acid + CoA + H+  (cytosol)

93. R 3 Hydroxyacid Acyl CoA Synthetase  Acetylthio C40 (ACSPHACT40)
   3 Hydroxy 4 acetylthiobutanoic acid + ATP + CoA -> 3 Hydroxy 4 acetylthiobutanyl CoA + AMP + Diphosphate  (cytosol)
   Genes: k141_31_15

94. 3 hydroxyacyl Coa dehydratase   3R  3 hydroxy 4 acetylthiobutanoyl CoA (RECOAH20)
   3 Hydroxy 4 acetylthiobutanyl CoA <-> 4 acetylthiobut 2 enoyl CoA + H2O  (cytosol)
   Genes: k141_72_50

95. R hydroxy acetylthio acyl CoA thioesterase  Acetylthio C40 (RHACOAET40)
   3 Hydroxy 4 acetylthiobutanyl CoA + H2O -> 3 Hydroxy 4 acetylthiobutanoic acid + CoA + H+  (cytosol)